Phenylalanine metabolism in Gardnerella vaginalis
Subsystem of 2702.483 (emmamglass/bacterialvaginosis_interactions), a genome-scale metabolic model of Gardnerella vaginalis. It holds 7 reactions and 5 genes.
The model file names no subsystems; reactions are grouped by the subsystem or pathway that their identifiers have in BiGG, VMH, KEGG or MetaCyc, so a group may be only a fragment of its pathway.
Identifiers like lagg:B0E33_10030 are KEGG genes, often of other species, which seem to stand in for this genome's matching genes.

1. 2-phenylacetamide amidohydrolase, EC 3.5.1.4
   2-Phenylacetamide + H2O + H+ <=> PACT + NH3  (cytosol)
   Genes: lagg:B0E33_10030

2. N-Benzoylglycine amidohydrolase, EC 3.5.1.32
   Hippurate + H2O <=> Glycine + Benzoate  (cytosol)
   Genes: spe:Spro_3206

3. Phenylalanine Transaminase, EC 2.6.1.1, 2.6.1.5, 2.6.1.57
   L-Glutamate + Phenylpyruvate <=> 2-Oxoglutarate + L-Phenylalanine  (cytosol)
   Genes: gvh:HMPREF9231_0222

4. Acetaldehyde Dehydrogenase (Acetylating), EC 1.2.1.10
   Acetaldehyde + NAD + CoA <=> NADH + Acetyl-CoA + H+  (cytosol)
   Genes: gvh:HMPREF9231_0240

5. Phenylpyruvate keto-enol-isomerase, EC 5.3.2.1
   Phenylpyruvate <=> enol-Phenylpyruvate  (cytosol)
   Genes: sye:Syncc9902_1470

6. Aldehyde:Nadp+ Oxidoreductase
   alpha-Tolualdehyde + H2O + NADP <=> 2-phenylacetate + NADPH + 2 H+  (cytosol)

7. Phenylacetate:Coa Ligase, EC 6.2.1.30
   ATP + CoA + 2-phenylacetate => Phenylacetyl-CoA + PPi + AMP + H+  (cytosol)